Pathway: Metabolic pathways - Spirillospora sp. NBC_01491 (part 7 of 8)
KEGG pathway spiq01100
Organism: Spirillospora sp. NBC_01491 (Prokaryotes > Bacteria > Actinomycetota > Spirillospora)
Genes are placed on KEGG's reference pathway by orthology. The organism may not use every step.

## Further reactions
Uroporphyrinogen I <=> Coproporphyrinogen I. Uroporphyrinogen I <=> Coproporphyrinogen I + 4 CO2 (R04972, EC 4.1.1.37). Catalysed by uroporphyrinogen decarboxylase: hemE.
Protoporphyrin <=> Magnesium protoporphyrin. ATP + Protoporphyrin + Magnesium cation + H2O <=> ADP + Orthophosphate + Magnesium protoporphyrin + 2 H+ (R03877, EC 6.6.1.1). Catalysed by magnesium chelatase subunit D: OHA34_13565; magnesium chelatase subunit I: OHA34_29750.
Heme <=> Heme O. Heme + H2O + trans,trans-Farnesyl diphosphate <=> Heme O + Diphosphate (R07411, EC 2.5.1.141). Catalysed by heme o synthase: OHA34_01410.
Heme O <=> Heme A. Heme O + H2O + 2 Acceptor <=> Heme A + 2 Reduced acceptor (R07412, EC 1.17.99.9). Catalysed by heme a synthase: OHA34_01420.
Heme <=> Biliverdin. Heme + 6 Reduced ferredoxin + 3 Oxygen + 6 H+ <=> Biliverdin + Fe2+ + CO + 6 Oxidized ferredoxin + 3 H2O (R11579, EC 1.14.15.20). Catalysed by heme oxygenase (biliverdin-producing, ferredoxin): OHA34_02565.
Hydroxyproline <=> L-1-Pyrroline-3-hydroxy-5-carboxylate. Hydroxyproline + NAD+ <=> L-1-Pyrroline-3-hydroxy-5-carboxylate + NADH + H+ (R03291, EC 1.5.1.2). Catalysed by pyrroline-5-carboxylate reductase: proC.
Hydroxyproline <=> L-1-Pyrroline-3-hydroxy-5-carboxylate. Hydroxyproline + NADP+ <=> L-1-Pyrroline-3-hydroxy-5-carboxylate + NADPH + H+ (R03293, EC 1.5.1.2). Catalysed by pyrroline-5-carboxylate reductase: proC.
L-Proline <=> D-Proline (R01255, EC 5.1.1.4). Catalysed by proline racemase: OHA34_05090.
alpha-D-Ribose 1-phosphate <=> D-Ribose 5-phosphate (R01057, EC 5.4.2.2). Catalysed by phosphoglucomutase: pgm.
UMP <=> Uridine. UMP + H2O <=> Uridine + Orthophosphate (R00963, EC 3.1.3.5). Catalysed by 5'-nucleotidase: OHA34_26725; 5'-nucleotidase: OHA34_03060; 5'/3'-nucleotidase: surE.
UMP <=> Uracil. UMP + Diphosphate <=> Uracil + 5-Phospho-alpha-D-ribose 1-diphosphate (R00966, EC 2.4.2.9). Catalysed by uracil phosphoribosyltransferase: upp (OHA34_24180); pyrimidine operon attenuation protein / uracil phosphoribosyltransferase: pyrR (OHA34_35785).
Riboflavin <=> FMN. FMN + H2O <=> Riboflavin + Orthophosphate (R00548, EC 3.1.3.102). Catalysed by FMN hydrolase / 5-amino-6-(5-phospho-D-ribitylamino)uracil phosphatase: OHA34_18725.
Thiamin diphosphate <=> Thiamin monophosphate. Thiamin diphosphate + H2O <=> Thiamin monophosphate + Orthophosphate (R00615, EC 3.6.1.-). Catalysed by ribosome biogenesis GTPase / thiamine phosphate phosphatase: rsgA.
Thiamin diphosphate <=> Thiamin triphosphate. Thiamin diphosphate + ADP <=> Thiamin triphosphate + AMP (R11319, EC 2.7.4.3). Catalysed by adenylate kinase: OHA34_05325, OHA34_19670.
1-Phosphatidyl-D-myo-inositol <=> Inositol 1-phosphate. 1-Phosphatidyl-D-myo-inositol + H2O <=> Inositol 1-phosphate + 1,2-Diacyl-sn-glycerol (R03332, EC 3.1.4.3). Catalysed by phospholipase C: OHA34_14765, OHA34_30790.
Inositol 1-phosphate <=> myo-Inositol. Inositol 1-phosphate + H2O <=> myo-Inositol + Orthophosphate (R01185, EC 3.1.3.25). Catalysed by myo-inositol-1(or 4)-monophosphatase: OHA34_06935, OHA34_11890, OHA34_36795.
myo-Inositol <=> 2,4,6/3,5-Pentahydroxycyclohexanone. myo-Inositol + NAD+ <=> 2,4,6/3,5-Pentahydroxycyclohexanone + NADH + H+ (R01183, EC 1.1.1.18). Catalysed by myo-inositol 2-dehydrogenase / D-chiro-inositol 1-dehydrogenase: OHA34_10265.
2,4,6/3,5-Pentahydroxycyclohexanone <=> 3D-3,5/4-Trihydroxycyclohexane-1,2-dione. 2,4,6/3,5-Pentahydroxycyclohexanone <=> 3D-3,5/4-Trihydroxycyclohexane-1,2-dione + H2O (R02782, EC 4.2.1.44). Catalysed by inosose dehydratase: OHA34_08235.
3D-3,5/4-Trihydroxycyclohexane-1,2-dione <=> 5-Deoxy-D-glucuronate. 3D-3,5/4-Trihydroxycyclohexane-1,2-dione + H2O <=> 5-Deoxy-D-glucuronate (R08603, EC 3.7.1.22). Catalysed by 3D-(3,5/4)-trihydroxycyclohexane-1,2-dione acylhydrolase (decyclizing): iolD (OHA34_08220).
5-Deoxy-D-glucuronate <=> 2-Deoxy-5-keto-D-gluconic acid (R08503, EC 5.3.1.30). Catalysed by 5-deoxy-glucuronate isomerase: iolB (OHA34_08225).
1-Phosphatidyl-D-myo-inositol <=> Phosphatidyl-myo-inositol monomannoside. GDP-D-mannose + 1-Phosphatidyl-D-myo-inositol <=> GDP + Phosphatidyl-myo-inositol monomannoside (R12038, EC 2.4.1.345). Catalysed by phosphatidyl-myo-inositol alpha-mannosyltransferase: OHA34_00685.
Triacylated phosphatidyl-myo-inositol monomannoside <=> Triacylated phosphatidyl-myo-inositol dimannoside. GDP-D-mannose + Triacylated phosphatidyl-myo-inositol monomannoside <=> GDP + Triacylated phosphatidyl-myo-inositol dimannoside (R12041, EC 2.4.1.346). Catalysed by phosphatidyl-myo-inositol dimannoside synthase: OHA34_35490.
Phosphatidyl-myo-inositol monomannoside <=> Phosphatidyl-myo-inositol dimannoside. GDP-D-mannose + Phosphatidyl-myo-inositol monomannoside <=> GDP + Phosphatidyl-myo-inositol dimannoside (R12040, EC 2.4.1.346). Catalysed by phosphatidyl-myo-inositol dimannoside synthase: OHA34_35490.
Menaquinone <=> Menaquinol. Menaquinone + H+ + NADH <=> Menaquinol + NAD+ (R02964, EC 1.6.5.2). Catalysed by NAD(P)H dehydrogenase (quinone): OHA34_04450.
4-Hydroxybenzoate <=> 3,4-Dihydroxybenzoate. 4-Hydroxybenzoate + Oxygen + NADPH + H+ <=> 3,4-Dihydroxybenzoate + NADP+ + H2O (R01298, EC 1.14.13.2). Catalysed by p-hydroxybenzoate 3-monooxygenase: OHA34_05270.
2-Polyprenyl-6-methoxy-1,4-benzoquinone <=> 2-Polyprenyl-3-methyl-6-methoxy-1,4-benzoquinone. 2-Polyprenyl-6-methoxy-1,4-benzoquinone + S-Adenosyl-L-methionine <=> 2-Polyprenyl-3-methyl-6-methoxy-1,4-benzoquinone + S-Adenosyl-L-homocysteine (R08774). Catalysed by demethylmenaquinone methyltransferase / 2-methoxy-6-polyprenyl-1,4-benzoquinol methylase: OHA34_20365.
Links Ubiquinol and Ubiquinone. 2 Ubiquinol + Oxygen + 4 H+ <=> 2 Ubiquinone + 2 H2O + 4 H+ (R11325, EC 7.1.1.7). Catalysed by cytochrome bd ubiquinol oxidase subunit I: OHA34_03200, OHA34_27255, OHA34_31270; cytochrome bd ubiquinol oxidase subunit II: OHA34_03205, OHA34_27250, cydB (OHA34_31275).
meso-2,6-Diaminoheptanedioate <=> UDP-N-acetylmuramoyl-L-alanyl-gamma-D-glutamyl-meso-2,6-diaminopimelate. ATP + UDP-N-acetylmuramoyl-L-alanyl-D-glutamate + meso-2,6-Diaminoheptanedioate <=> ADP + Orthophosphate + UDP-N-acetylmuramoyl-L-alanyl-gamma-D-glutamyl-meso-2,6-diaminopimelate (R02788, EC 6.3.2.13). Catalysed by UDP-N-acetylmuramoyl-L-alanyl-D-glutamate--2,6-diaminopimelate ligase: OHA34_36340.
UDP-N-acetylmuramoyl-L-alanyl-gamma-D-glutamyl-meso-2,6-diaminopimelate <=> UDP-N-acetylmuramoyl-L-alanyl-D-glutamyl-6-carboxy-L-lysyl-D-alanyl-D-alanine. ATP + UDP-N-acetylmuramoyl-L-alanyl-gamma-D-glutamyl-meso-2,6-diaminopimelate + D-Alanyl-D-alanine <=> ADP + Orthophosphate + UDP-N-acetylmuramoyl-L-alanyl-D-glutamyl-6-carboxy-L-lysyl-D-alanyl-D-alanine (R04617, EC 6.3.2.10). Catalysed by UDP-N-acetylmuramoyl-tripeptide--D-alanyl-D-alanine ligase: OHA34_36345.
UDP-N-acetylmuramoyl-L-alanyl-D-glutamyl-6-carboxy-L-lysyl-D-alanyl-D-alanine <=> Undecaprenyl-diphospho-N-acetylmuramoyl-L-alanyl-D-glutamyl-meso-2,6-diaminopimeloyl-D-alanyl-D-alanine. UDP-N-acetylmuramoyl-L-alanyl-D-glutamyl-6-carboxy-L-lysyl-D-alanyl-D-alanine + di-trans,poly-cis-Undecaprenyl phosphate <=> UMP + Undecaprenyl-diphospho-N-acetylmuramoyl-L-alanyl-D-glutamyl-meso-2,6-diaminopimeloyl-D-alanyl-D-alanine (R05630, EC 2.7.8.13). Catalysed by phospho-N-acetylmuramoyl-pentapeptide-transferase: mraY (OHA34_36350).
Undecaprenyl-diphospho-N-acetylmuramoyl-L-alanyl-D-glutamyl-meso-2,6-diaminopimeloyl-D-alanyl-D-alanine <=> Undecaprenyl-diphospho-N-acetylmuramoyl-(N-acetylglucosamine)-L-alanyl-D-glutamyl-meso-2,6-diaminopimeloyl-D-alanyl-D-alanine. Undecaprenyl-diphospho-N-acetylmuramoyl-L-alanyl-D-glutamyl-meso-2,6-diaminopimeloyl-D-alanyl-D-alanine + UDP-N-acetyl-alpha-D-glucosamine <=> Undecaprenyl-diphospho-N-acetylmuramoyl-(N-acetylglucosamine)-L-alanyl-D-glutamyl-meso-2,6-diaminopimeloyl-D-alanyl-D-alanine + UDP (R05032, EC 2.4.1.227). Catalysed by UDP-N-acetylglucosamine--N-acetylmuramyl-(pentapeptide) pyrophosphoryl-undecaprenol N-acetylglucosamine transferase: OHA34_11740, murG (OHA34_36365).
Sucrose <=> D-Glucose + D-Fructose. Sucrose + H2O <=> D-Fructose + D-Glucose (R00801, EC 3.2.1.20). Catalysed by alpha-glucosidase: OHA34_11330, OHA34_13470.
alpha,alpha-Trehalose <=> D-Glucose. alpha,alpha-Trehalose + H2O <=> 2 D-Glucose (R00010, EC 3.2.1.28). Catalysed by alpha,alpha-trehalase: OHA34_34560.
alpha,alpha-Trehalose <=> D-Glucose. alpha,alpha-Trehalose + Orthophosphate <=> D-Glucose + beta-D-Glucose 1-phosphate (R02727, EC 2.4.1.64). Catalysed by alpha,alpha-trehalose phosphorylase: OHA34_37065.
UDP-glucose <=> alpha,alpha'-Trehalose 6-phosphate. UDP-glucose + alpha-D-Glucose 6-phosphate <=> UDP + alpha,alpha'-Trehalose 6-phosphate (R02737, EC 2.4.1.15). Catalysed by trehalose 6-phosphate synthase: OHA34_09325, OHA34_27655.
alpha,alpha'-Trehalose 6-phosphate <=> alpha,alpha-Trehalose. alpha,alpha'-Trehalose 6-phosphate + H2O <=> alpha,alpha-Trehalose + Orthophosphate (R02778, EC 3.1.3.12). Catalysed by trehalose 6-phosphate phosphatase: otsB (OHA34_27625).
UDP-glucose <=> Cellulose. UDP-glucose + Cellulose <=> UDP + Cellulose (R02889, EC 2.4.1.12). Catalysed by cellulose synthase (UDP-forming): OHA34_25940.
Cellobiose <=> D-Glucose. Cellobiose + H2O <=> 2 D-Glucose (R00306, EC 3.2.1.21). Catalysed by beta-glucosidase: OHA34_11445, OHA34_32740, OHA34_35695; beta-glucosidase: OHA34_11355, OHA34_24735, OHA34_26625.
Cellodextrin <=> Cellobiose. Cellodextrin + (n-2) H2O <=> (n-2) D-Glucose + Cellobiose (R02887, EC 3.2.1.21). Catalysed by beta-glucosidase: OHA34_11445, OHA34_32740, OHA34_35695; beta-glucosidase: OHA34_11355, OHA34_24735, OHA34_26625.
beta-D-Glucoside <=> D-Glucose. beta-D-Glucoside + H2O <=> D-Glucose + ROH (R03527, EC 3.2.1.21). Catalysed by beta-glucosidase: OHA34_11445, OHA34_32740, OHA34_35695; beta-glucosidase: OHA34_11355, OHA34_24735, OHA34_26625.
D-Glucuronolactone <=> D-Glucarate. D-Glucuronolactone + NAD+ + 2 H2O <=> D-Glucarate + NADH + H+ (R02957, EC 1.2.1.3). Catalysed by aldehyde dehydrogenase (NAD+): OHA34_10210, OHA34_15280, OHA34_27930, OHA34_32815.
D-Glucarate <=> 5-Dehydro-4-deoxy-D-glucarate. D-Glucarate <=> 5-Dehydro-4-deoxy-D-glucarate + H2O (R02752, EC 4.2.1.40). Catalysed by glucarate dehydratase: OHA34_31480.
D-Glucarate <=> 2-Dehydro-3-deoxy-D-glucarate. D-Glucarate <=> 2-Dehydro-3-deoxy-D-glucarate + H2O (R08056, EC 4.2.1.40). Catalysed by glucarate dehydratase: OHA34_31480.
L-Xylulose <=> L-Xylulose 1-phosphate. ATP + L-Xylulose <=> ADP + L-Xylulose 1-phosphate (R01902, EC 2.7.1.5). Catalysed by rhamnulokinase: OHA34_08970.
L-Arabinose <=> L-Ribulose (R01761, EC 5.3.1.4). Catalysed by L-arabinose isomerase: OHA34_08895.
O-Succinyl-L-homoserine <=> 2-Oxobutanoate. O-Succinyl-L-homoserine + H2O <=> 2-Oxobutanoate + Succinate + Ammonia (R00999, EC 2.5.1.48). Catalysed by cystathionine gamma-synthase: OHA34_29730.
O-Succinyl-L-homoserine <=> L-Homocysteine. O-Succinyl-L-homoserine + Hydrogen sulfide <=> L-Homocysteine + Succinate (R01288, EC 2.5.1.48). Catalysed by cystathionine gamma-synthase: OHA34_29730.
Indole-3-acetaldehyde <=> Indole-3-acetate. Indole-3-acetaldehyde + NAD+ + H2O <=> Indole-3-acetate + NADH + H+ (R02678, EC 1.2.1.3). Catalysed by aldehyde dehydrogenase (NAD+): OHA34_10210, OHA34_15280, OHA34_27930, OHA34_32815.
(Indol-3-yl)acetamide <=> Indole-3-acetate. (Indol-3-yl)acetamide + H2O <=> Indole-3-acetate + Ammonia (R03096, EC 3.5.1.4). Catalysed by amidase: OHA34_06755, OHA34_13405, OHA34_33600.
Phenylacetyl-CoA <=> Phenylacetic acid. Phenylacetyl-CoA + H2O <=> Phenylacetic acid + CoA (R09840, EC 3.1.2.-). Catalysed by acyl-CoA thioesterase: paaI (OHA34_37980).
3,4-Dihydroxyphenylacetaldehyde <=> 3,4-Dihydroxyphenylacetate. 3,4-Dihydroxyphenylacetaldehyde + NAD+ + H2O <=> 3,4-Dihydroxyphenylacetate + NADH + H+ (R03300, EC 1.2.1.39). Catalysed by phenylacetaldehyde dehydrogenase: OHA34_14590.
L-Formylkynurenine <=> Formylanthranilate. L-Formylkynurenine + H2O <=> Formylanthranilate + L-Alanine (R03936, EC 3.7.1.3). Catalysed by kynureninase: kynU.
Anthranilate <=> L-Kynurenine. L-Kynurenine + H2O <=> Anthranilate + L-Alanine (R00987, EC 3.7.1.3). Catalysed by kynureninase: kynU.
3-Hydroxyanthranilate <=> Cinnavalininate. 2 3-Hydroxyanthranilate + 4 Oxygen <=> Cinnavalininate + 2 Superoxide + 2 Hydrogen peroxide + 2 H+ (R02670, EC 1.11.1.21, 1.11.1.6). Catalysed by catalase: OHA34_08210, OHA34_24675; catalase-peroxidase: katG.
Nicotinate D-ribonucleotide <=> Nicotinate. Nicotinate D-ribonucleotide + Diphosphate + ADP + Orthophosphate <=> Nicotinate + 5-Phospho-alpha-D-ribose 1-diphosphate + ATP + H2O + H+ (R01724, EC 6.3.4.21). Catalysed by nicotinate phosphoribosyltransferase: OHA34_16530.
Nicotinate <=> Nicotinamide. Nicotinamide + H2O <=> Nicotinate + Ammonia (R01268, EC 3.5.1.19). Catalysed by nicotinamidase/pyrazinamidase: OHA34_16535.
Nicotinate D-ribonucleotide <=> Deamino-NAD+. Deamino-NAD+ + H2O <=> AMP + Nicotinate D-ribonucleotide (R03004, EC 3.6.1.22). Catalysed by NAD+ diphosphatase: nudC (OHA34_31005).
Nicotinate D-ribonucleotide <=> Nicotinate D-ribonucleoside. Nicotinate D-ribonucleotide + H2O <=> Nicotinate D-ribonucleoside + Orthophosphate (R03346, EC 3.1.3.5). Catalysed by 5'-nucleotidase: OHA34_26725; 5'-nucleotidase: OHA34_03060; 5'/3'-nucleotidase: surE.
Nicotinate D-ribonucleoside <=> Nicotinate. Nicotinate D-ribonucleoside + Orthophosphate <=> Nicotinate + alpha-D-Ribose 1-phosphate + H+ (R02295, EC 2.4.2.1). Catalysed by purine-nucleoside phosphorylase: OHA34_18985.
NAD+ <=> NADP+. ATP + NAD+ <=> ADP + NADP+ (R00104, EC 2.7.1.23). Catalysed by NAD+ kinase: OHA34_01035.
NAD+ <=> NADP+. NADPH + NAD+ <=> NADP+ + NADH (R00112, EC 1.6.1.1). Catalysed by NAD(P) transhydrogenase: sthA (OHA34_07310).
NAD+ <=> Nicotinamide. NAD+ + Histone N6-acetyl-L-lysine + H2O <=> Nicotinamide + Histone-L-lysine + O-Acetyl-ADP-ribose + H+ (R10633, EC 2.3.1.286). Catalysed by NAD-dependent protein deacetylase/lipoamidase: OHA34_01625, OHA34_08290.
NAD+ <=> Nicotinamide. NAD+ + Protein N6-acetyl-L-lysine + H2O <=> Nicotinamide + Protein lysine + O-Acetyl-ADP-ribose + H+ (R10634, EC 2.3.1.286). Catalysed by NAD-dependent protein deacetylase/lipoamidase: OHA34_01625, OHA34_08290.
dGDP <=> dGTP. dGTP + Pyruvate <=> dGDP + Phosphoenolpyruvate (R01858, EC 2.7.1.40). Catalysed by pyruvate kinase: pyk.
dGDP <=> dGMP. ATP + dGMP <=> ADP + dGDP (R02090, EC 2.7.4.8). Catalysed by guanylate kinase: OHA34_22950, gmk.
dCDP <=> dCMP. ATP + dCMP <=> ADP + dCDP (R01665, EC 2.7.4.25). Catalysed by CMP/dCMP kinase: cmk.
Links Enzyme N6-(lipoyl)lysine + 4-Methyl-2-oxopentanoate and [Dihydrolipoyllysine-residue (2-methylpropanoyl)transferase] S-(3-methylbutanoyl)dihydrolipoyllysine. 4-Methyl-2-oxopentanoate + Enzyme N6-(lipoyl)lysine <=> [Dihydrolipoyllysine-residue (2-methylpropanoyl)transferase] S-(3-methylbutanoyl)dihydrolipoyllysine + CO2 (R01702, EC 1.2.4.4). Catalysed by 2-oxoisovalerate dehydrogenase E1 component subunit alpha: pdhA; 2-oxoisovalerate dehydrogenase E1 component subunit beta: OHA34_22095, OHA34_28965.
L-Alanine <=> Pyruvate. L-Alanine + NAD+ + H2O <=> Pyruvate + Ammonia + NADH + H+ (R00396, EC 1.4.1.1). Catalysed by alanine dehydrogenase: ald (OHA34_34905).
L-Alanine <=> D-Alanine (R00401, EC 5.1.1.1). Catalysed by alanine racemase: alr (OHA34_19445).
L-Citrulline <=> L-Arginine. L-Arginine + H2O <=> L-Citrulline + Ammonia (R00552, EC 3.5.3.6). Catalysed by arginine deiminase: OHA34_01480, OHA34_23195.
4-Guanidinobutanamide <=> 4-Guanidinobutanoate. 4-Guanidinobutanamide + H2O <=> 4-Guanidinobutanoate + Ammonia (R03180, EC 3.5.1.4). Catalysed by amidase: OHA34_06755, OHA34_13405, OHA34_33600.
4-Guanidinobutanoate <=> 4-Aminobutanoate. L-Arginine + 4-Aminobutanoate <=> L-Ornithine + 4-Guanidinobutanoate (R01989, EC 2.1.4.1). Catalysed by glycine amidinotransferase: OHA34_21505.
L-Arginine <=> D-Arginine (R00567, EC 5.1.1.10). Catalysed by amino-acid racemase: OHA34_03190.
4-Guanidinobutanal <=> 4-Guanidinobutanoate. 4-Guanidinobutanal + NAD+ + H2O <=> 4-Guanidinobutanoate + NADH + H+ (R03177, EC 1.2.1.54). Catalysed by 4-guanidinobutyraldehyde dehydrogenase / NAD-dependent aldehyde dehydrogenase: OHA34_05055.
Indole <=> L-Tryptophan. L-Serine + Indole <=> L-Tryptophan + H2O (R00674, EC 4.2.1.20). Catalysed by tryptophan synthase alpha chain: trpA; tryptophan synthase beta chain: trpB.
Pyridoxal phosphate <=> Pyridoxamine phosphate. Pyridoxamine phosphate + H2O + Oxygen <=> Pyridoxal phosphate + Ammonia + Hydrogen peroxide (R00277, EC 1.4.3.5). Catalysed by pyridoxamine 5'-phosphate oxidase: pdxH.
D-Gluconic acid <=> D-Glucono-1,5-lactone. D-Glucono-1,5-lactone + H2O <=> D-Gluconic acid (R01519, EC 3.1.1.17). Catalysed by gluconolactonase: OHA34_30260.
D-Gluconic acid <=> 6-Phospho-D-gluconate. ATP + D-Gluconic acid <=> ADP + 6-Phospho-D-gluconate (R01737, EC 2.7.1.12). Catalysed by gluconokinase: OHA34_16540.
Thiamine <=> 5-(2-Hydroxyethyl)-4-methylthiazole + 4-Amino-5-hydroxymethyl-2-methylpyrimidine. Thiamine + H2O <=> 4-Amino-5-hydroxymethyl-2-methylpyrimidine + 5-(2-Hydroxyethyl)-4-methylthiazole + H+ (R02133, EC 3.5.99.2). Catalysed by thiaminase (transcriptional activator TenA): OHA34_23260.
4-Amino-5-aminomethyl-2-methylpyrimidine <=> 4-Amino-5-hydroxymethyl-2-methylpyrimidine. 4-Amino-5-aminomethyl-2-methylpyrimidine + H2O <=> 4-Amino-5-hydroxymethyl-2-methylpyrimidine + Ammonia (R09993, EC 3.5.99.2). Catalysed by thiaminase (transcriptional activator TenA): OHA34_23260.
Tryptamine <=> Indole-3-acetaldehyde. Tryptamine + H2O + Oxygen <=> Indole-3-acetaldehyde + Ammonia + Hydrogen peroxide (R02173, EC 1.4.3.4). Catalysed by monoamine oxidase: OHA34_36270.
3-Hydroxy-9,10-secoandrosta-1,3,5(10)-triene-9,17-dione <=> 3,4-Dihydroxy-9,10-secoandrosta-1,3,5(10)-triene-9,17-dione. 3-Hydroxy-9,10-secoandrosta-1,3,5(10)-triene-9,17-dione + Reduced FMN + Oxygen <=> 3,4-Dihydroxy-9,10-secoandrosta-1,3,5(10)-triene-9,17-dione + FMN + H2O (R09819, EC 1.14.14.12). Catalysed by 3-hydroxy-9,10-secoandrosta-1,3,5(10)-triene-9,17-dione monooxygenase: OHA34_25290, OHA34_37650.
3-[(3aS,4S,7aS)-7a-Methyl-1,5-dioxo-octahydro-1H-inden-4-yl]propanoate <=> 3-[(3aS,4S,7aS)-7a-Methyl-1,5-dioxo-octahydro-1H-inden-4-yl]propanoyl-CoA. ATP + 3-[(3aS,4S,7aS)-7a-Methyl-1,5-dioxo-octahydro-1H-inden-4-yl]propanoate + CoA <=> AMP + Diphosphate + 3-[(3aS,4S,7aS)-7a-Methyl-1,5-dioxo-octahydro-1H-inden-4-yl]propanoyl-CoA (R10769, EC 6.2.1.41). Catalysed by HIP---CoA ligase: OHA34_33840, OHA34_37725.
5-Methylbarbiturate <=> 3-Oxo-3-ureidoisobutyrate. 5-Methylbarbiturate + H2O <=> 3-Oxo-3-ureidoisobutyrate (R10777, EC 3.5.2.1). Catalysed by barbiturase: OHA34_36165.
Thymine <=> Thymidine. Thymidine + Orthophosphate <=> Thymine + 2-Deoxy-D-ribose 1-phosphate (R01570, EC 2.4.2.4). Catalysed by thymidine phosphorylase: OHA34_19030.
Thymidine <=> dTMP. dTMP + H2O <=> Thymidine + Orthophosphate (R01569, EC 3.1.3.5). Catalysed by 5'-nucleotidase: OHA34_26725; 5'-nucleotidase: OHA34_03060; 5'/3'-nucleotidase: surE.
7,8-Diaminononanoate <=> 8-Amino-7-(carboxyamino)nonanoate. 7,8-Diaminononanoate + CO2 <=> 8-Amino-7-(carboxyamino)nonanoate (R12933, EC 6.3.3.3). Catalysed by dethiobiotin synthetase: bioD.
3-Oxopimeloyl-CoA <=> Glutaryl-CoA. 3-Oxopimeloyl-CoA + CoA <=> Glutaryl-CoA + Acetyl-CoA (R05586, EC 2.3.1.16). Catalysed by acetyl-CoA acyltransferase: OHA34_14525, OHA34_27855, OHA34_31860, OHA34_37765, OHA34_09110, OHA34_10920, OHA34_14395, OHA34_16310.
Biotin <=> Biotinyl-5'-AMP. ATP + Biotin <=> Diphosphate + Biotinyl-5'-AMP (R01074, EC 6.3.4.15). Catalysed by BirA family transcriptional regulator, biotin operon repressor / biotin---[acetyl-CoA-carboxylase] ligase: OHA34_18815.
Biotinyl-5'-AMP <=> Holo-[carboxylase]. Biotinyl-5'-AMP + Apo-[carboxylase] <=> AMP + Holo-[carboxylase] (R05145, EC 6.3.4.15). Catalysed by BirA family transcriptional regulator, biotin operon repressor / biotin---[acetyl-CoA-carboxylase] ligase: OHA34_18815.
Urea <=> HCO3-. Urea + 2 H2O <=> HCO3- + 2 Ammonia (R13420, EC 3.5.1.5). Catalysed by urease subunit alpha: ureC (OHA34_17530); urease subunit beta: OHA34_17535; urease subunit gamma: OHA34_17545.
HCO3- <=> CO2. HCO3- + H+ <=> CO2 + H2O (R10092, EC 4.2.1.1). Catalysed by carbonic anhydrase: OHA34_11960.
Maltose <=> D-Glucose. Maltose + H2O <=> 2 D-Glucose (R00028, EC 3.2.1.20). Catalysed by alpha-glucosidase: OHA34_11330, OHA34_13470.
4a-Hydroxytetrahydrobiopterin <=> Dihydrobiopterin. 4a-Hydroxytetrahydrobiopterin <=> Dihydrobiopterin + H2O (R04734, EC 4.2.1.96). Catalysed by 4a-hydroxytetrahydrobiopterin dehydratase: OHA34_02935.
Naringenin 7-O-beta-D-glucoside <=> Naringin. Naringin + H2O <=> Naringenin 7-O-beta-D-glucoside + beta-L-Rhamnose (R13064, EC 3.2.1.40). Catalysed by alpha-L-rhamnosidase: OHA34_08840, OHA34_08875, OHA34_08885, OHA34_08915.
Naringenin <=> Naringenin 7-O-beta-D-glucoside. Naringenin 7-O-beta-D-glucoside + H2O <=> Naringenin + beta-D-Glucose (R13081, EC 3.2.1.21). Catalysed by beta-glucosidase: OHA34_11445, OHA34_32740, OHA34_35695; beta-glucosidase: OHA34_11355, OHA34_24735, OHA34_26625.
Tyramine <=> 4-Hydroxyphenylacetaldehyde. Tyramine + H2O + Oxygen <=> 4-Hydroxyphenylacetaldehyde + Ammonia + Hydrogen peroxide (R02382, EC 1.4.3.4). Catalysed by monoamine oxidase: OHA34_36270.
Ectoine <=> 5-Hydroxyectoine. Ectoine + 2-Oxoglutarate + Oxygen <=> 5-Hydroxyectoine + Succinate + CO2 (R08050, EC 1.14.11.55). Catalysed by ectoine hydroxylase: thpD (OHA34_36920).
(S)-4-Hydroxymandelonitrile <=> Dhurrin. Dhurrin + H2O <=> (S)-4-Hydroxymandelonitrile + beta-D-Glucose (R10035, EC 3.2.1.21). Catalysed by beta-glucosidase: OHA34_11445, OHA34_32740, OHA34_35695; beta-glucosidase: OHA34_11355, OHA34_24735, OHA34_26625.
Sphinganine 1-phosphate <=> Ethanolamine phosphate. Sphinganine 1-phosphate <=> Ethanolamine phosphate + Hexadecanal (R02464, EC 4.1.2.27). Catalysed by sphinganine-1-phosphate aldolase: OHA34_17670.
Reduced FMN <=> FMN. Reduced FMN + NADP+ <=> FMN + NADPH + H+ (R05706, EC 1.5.1.38). Catalysed by FMN reductase: OHA34_08415, OHA34_13335.
Formaldehyde <=> Formate. Formaldehyde + NAD+ + H2O <=> Formate + NADH + H+ (R00604, EC 1.2.1.46). Catalysed by glutathione-independent formaldehyde dehydrogenase: OHA34_32870.
S-(Hydroxymethyl)glutathione <=> S-Formylglutathione. S-(Hydroxymethyl)glutathione + NAD+ <=> S-Formylglutathione + NADH + H+ (R06983, EC 1.1.1.284). Catalysed by S-(hydroxymethyl)glutathione dehydrogenase / alcohol dehydrogenase: OHA34_31810, OHA34_33515, OHA34_33690.
dTDP-3-amino-2,3,6-trideoxy-4-keto-D-glucose <=> dTDP-3-amino-2,3,6-trideoxy-C-methyl-D-erythro-hexopyranos-4-ulose. dTDP-3-amino-2,3,6-trideoxy-4-keto-D-glucose + S-Adenosyl-L-methionine <=> dTDP-3-amino-2,3,6-trideoxy-C-methyl-D-erythro-hexopyranos-4-ulose + S-Adenosyl-L-homocysteine (R06627). Catalysed by methylation protein EvaC: OHA34_04035.
Dopamine <=> 3,4-Dihydroxyphenylacetaldehyde. Dopamine + H2O + Oxygen <=> 3,4-Dihydroxyphenylacetaldehyde + Ammonia + Hydrogen peroxide (R04300, EC 1.4.3.4). Catalysed by monoamine oxidase: OHA34_36270.
3-Methoxytyramine <=> 3-Methoxy-4-hydroxyphenylacetaldehyde. 3-Methoxytyramine + H2O + Oxygen <=> 3-Methoxy-4-hydroxyphenylacetaldehyde + Hydrogen peroxide + Ammonia (R04890, EC 1.4.3.4). Catalysed by monoamine oxidase: OHA34_36270.
5-Oxoproline <=> L-Glutamate. ATP + 5-Oxoproline + 2 H2O <=> ADP + Orthophosphate + L-Glutamate (R00251, EC 3.5.2.9). Catalysed by 5-oxoprolinase (ATP-hydrolysing) subunit A: OHA34_11375.
Propanoate <=> Propanoyl-CoA. ATP + Propanoate + CoA <=> ADP + Orthophosphate + Propanoyl-CoA (R00920, EC 6.2.1.13). Catalysed by acetate---CoA ligase (ADP-forming): OHA34_00120, OHA34_21555.
Propanoate <=> Propanoyl-CoA. ATP + Propanoate + CoA <=> AMP + Diphosphate + Propanoyl-CoA (R00925, EC 6.2.1.1, 6.2.1.17). Catalysed by acetyl-CoA synthetase: acs, OHA34_25070; propionyl-CoA synthetase: OHA34_01750.
D-Tagatose 6-phosphate <=> D-Tagatose 1,6-bisphosphate. D-Tagatose 6-phosphate + ATP <=> D-Tagatose 1,6-bisphosphate + ADP (R03236, EC 2.7.1.11). Catalysed by ATP-dependent phosphofructokinase / diphosphate-dependent phosphofructokinase: OHA34_35590.
myo-Inositol 4-phosphate <=> myo-Inositol. myo-Inositol 4-phosphate + H2O <=> myo-Inositol + Orthophosphate (R01186, EC 3.1.3.25). Catalysed by myo-inositol-1(or 4)-monophosphatase: OHA34_06935, OHA34_11890, OHA34_36795.
Glycerone <=> Glycerone phosphate. Phosphoenolpyruvate + Glycerone <=> Pyruvate + Glycerone phosphate (R01012, EC 2.7.1.121). Catalysed by phosphoenolpyruvate---glycerone phosphotransferase subunit DhaK: dhaK (OHA34_19205); phosphoenolpyruvate---glycerone phosphotransferase subunit DhaL: dhaL (OHA34_19200); phosphoenolpyruvate---glycerone phosphotransferase subunit DhaM: dhaM (OHA34_19195).
4-Aminobutyraldehyde <=> 4-Aminobutanoate. 4-Aminobutyraldehyde + NADP+ + H2O <=> 4-Aminobutanoate + NADPH + H+ (R01986, EC 1.2.1.3). Catalysed by aldehyde dehydrogenase (NAD+): OHA34_10210, OHA34_15280, OHA34_27930, OHA34_32815.
4-Aminobutyraldehyde <=> 4-Aminobutanoate. 4-Aminobutyraldehyde + NAD+ + H2O <=> 4-Aminobutanoate + NADH + H+ (R02549, EC 1.2.1.3, 1.2.1.-). Catalysed by aldehyde dehydrogenase (NAD+): OHA34_10210, OHA34_15280, OHA34_27930, OHA34_32815; 4-guanidinobutyraldehyde dehydrogenase / NAD-dependent aldehyde dehydrogenase: OHA34_05055.
Spermidine <=> 1,3-Diaminopropane + 4-Aminobutyraldehyde. Spermidine + Oxygen + H2O <=> 1,3-Diaminopropane + 4-Aminobutyraldehyde + Hydrogen peroxide (R01914, EC 1.5.99.6). Catalysed by spermidine dehydrogenase: OHA34_33390.
Spermidine <=> 1,3-Diaminopropane + 4-Aminobutyraldehyde. Spermidine + Acceptor + H2O <=> 1,3-Diaminopropane + 4-Aminobutyraldehyde + Reduced acceptor (R01915, EC 1.5.99.6). Catalysed by spermidine dehydrogenase: OHA34_33390.
L-Noradrenaline <=> 3,4-Dihydroxymandelaldehyde. L-Noradrenaline + H2O + Oxygen <=> 3,4-Dihydroxymandelaldehyde + Ammonia + Hydrogen peroxide (R02532, EC 1.4.3.4). Catalysed by monoamine oxidase: OHA34_36270.
3,4-Dihydroxymandelaldehyde <=> L-Adrenaline. L-Adrenaline + H2O + Oxygen <=> 3,4-Dihydroxymandelaldehyde + Methylamine + Hydrogen peroxide (R02919, EC 1.4.3.4). Catalysed by monoamine oxidase: OHA34_36270.
L-Metanephrine <=> 3-Methoxy-4-hydroxyphenylglycolaldehyde. L-Metanephrine + H2O + Oxygen <=> 3-Methoxy-4-hydroxyphenylglycolaldehyde + Hydrogen peroxide + Methylamine (R04894, EC 1.4.3.4). Catalysed by monoamine oxidase: OHA34_36270.
3,4-Dihydroxymandelaldehyde <=> 3,4-Dihydroxyphenylethyleneglycol. 3,4-Dihydroxyphenylethyleneglycol + NAD+ <=> 3,4-Dihydroxymandelaldehyde + NADH + H+ (R04880, EC 1.1.1.1). Catalysed by S-(hydroxymethyl)glutathione dehydrogenase / alcohol dehydrogenase: OHA34_31810, OHA34_33515, OHA34_33690; alcohol dehydrogenase, propanol-preferring: OHA34_27830, OHA34_34110.
L-Normetanephrine <=> 3-Methoxy-4-hydroxyphenylglycolaldehyde. L-Normetanephrine + H2O + Oxygen <=> 3-Methoxy-4-hydroxyphenylglycolaldehyde + Ammonia + Hydrogen peroxide (R04893, EC 1.4.3.4). Catalysed by monoamine oxidase: OHA34_36270.
N-Methylhydantoin <=> N-Carbamoylsarcosine. ATP + N-Methylhydantoin + 2 H2O <=> ADP + Orthophosphate + N-Carbamoylsarcosine (R03187, EC 3.5.2.14). Catalysed by N-methylhydantoinase A: OHA34_33575, OHA34_36050; N-methylhydantoinase B: OHA34_33580, OHA34_36055.
L-Glutamate 5-semialdehyde <=> L-Glutamate. L-Glutamate 5-semialdehyde + NAD+ + H2O <=> L-Glutamate + NADH + H+ (R00245, EC 1.2.1.88). Catalysed by 1-pyrroline-5-carboxylate dehydrogenase: pruA.
3'-Phosphoadenylyl sulfate <=> Adenylyl sulfate. 3'-Phosphoadenylyl sulfate + H2O <=> Adenylyl sulfate + Orthophosphate (R00508, EC 3.1.3.7). Catalysed by 3'(2'), 5'-bisphosphate nucleotidase: OHA34_29460; bifunctional oligoribonuclease and PAP phosphatase NrnA: OHA34_33915.
D-Galactose <=> D-Tagatose (R13545, EC 5.3.1.4). Catalysed by L-arabinose isomerase: OHA34_08895.
UDP-L-arabinose <=> UDP-L-arabinofuranose (R09009, EC 5.4.99.9). Catalysed by UDP-galactopyranose mutase: glf.
Lactose <=> alpha-D-Glucose + D-Galactose. Lactose + H2O <=> alpha-D-Glucose + D-Galactose (R01678, EC 3.2.1.23). Catalysed by beta-galactosidase: OHA34_11415.
sn-Glycerol 3-phosphate <=> Glycerol. sn-Glycerol 3-phosphate + H2O <=> Glycerol + Orthophosphate (R00841, EC 3.1.3.21). Catalysed by glycerol-1-phosphatase: OHA34_01015.
sn-Glycerol 3-phosphate <=> Glycerone phosphate. sn-Glycerol 3-phosphate + NAD+ <=> Glycerone phosphate + NADH + H+ (R00842, EC 1.1.1.94). Catalysed by glycerol-3-phosphate dehydrogenase (NAD(P)+): OHA34_32785.
sn-Glycerol 3-phosphate <=> Glycerone phosphate. sn-Glycerol 3-phosphate + NADP+ <=> Glycerone phosphate + NADPH + H+ (R00844, EC 1.1.1.94). Catalysed by glycerol-3-phosphate dehydrogenase (NAD(P)+): OHA34_32785.
sn-Glycerol 3-phosphate <=> Glycerol. ATP + Glycerol <=> ADP + sn-Glycerol 3-phosphate (R00847, EC 2.7.1.30). Catalysed by glycerol kinase: glpK (OHA34_05190), glpK (OHA34_37290), glpK (OHA34_37305).
sn-Glycerol 3-phosphate <=> Glycerone phosphate. sn-Glycerol 3-phosphate + FAD <=> Glycerone phosphate + FADH2 (R00848, EC 1.1.5.3). Catalysed by glycerol-3-phosphate dehydrogenase: OHA34_10550, OHA34_19360, OHA34_28370, OHA34_37285.
Acylglycerone phosphate <=> O-Alkylglycerone phosphate. Acylglycerone phosphate + Long-chain alcohol <=> O-Alkylglycerone phosphate + Long-chain acid anion (R04311, EC 2.5.1.26). Catalysed by alkyldihydroxyacetonephosphate synthase: OHA34_10540.
N-Acetyl-D-glucosamine 6-phosphate <=> D-Glucosamine 6-phosphate. N-Acetyl-D-glucosamine 6-phosphate + H2O <=> D-Glucosamine 6-phosphate + Acetate (R02059, EC 3.5.1.25). Catalysed by N-acetylglucosamine-6-phosphate deacetylase: nagA (OHA34_18310), nagA (OHA34_28900).
N-Acetyl-D-glucosamine 6-phosphate <=> N-Acetylmuramic acid 6-phosphate. (R)-Lactate + N-Acetyl-D-glucosamine 6-phosphate <=> N-Acetylmuramic acid 6-phosphate + H2O (R08555, EC 4.2.1.126). Catalysed by N-acetylmuramic acid 6-phosphate etherase: OHA34_18255.
Vitamin D3 <=> Calcidiol. Vitamin D3 + Oxygen + 2 Reduced ferredoxin + 2 H+ <=> Calcidiol + 2 Oxidized ferredoxin + H2O (R11458, EC 1.14.15.22). Catalysed by vitamin D 1,25-hydroxylase: OHA34_14935.
Calcidiol <=> Calcitriol. Calcidiol + Oxygen + 2 Reduced ferredoxin + 2 H+ <=> Calcitriol + 2 Oxidized ferredoxin + H2O (R11459, EC 1.14.15.22). Catalysed by vitamin D 1,25-hydroxylase: OHA34_14935.
CDP-diacylglycerol <=> Phosphatidylglycerophosphate. CDP-diacylglycerol + sn-Glycerol 3-phosphate <=> CMP + Phosphatidylglycerophosphate (R01801, EC 2.7.8.5). Catalysed by CDP-diacylglycerol---glycerol-3-phosphate 3-phosphatidyltransferase: pgsA (OHA34_34070).
CDP-diacylglycerol + Phosphatidylglycerol <=> Cardiolipin. Phosphatidylglycerol + CDP-diacylglycerol <=> Cardiolipin + CMP (R02030, EC 2.7.8.41). Catalysed by cardiolipin synthase (CMP-forming): OHA34_04775.
D-Glucose 6-phosphate <=> D-Glucose. ATP + D-Glucose <=> ADP + D-Glucose 6-phosphate (R00299, EC 2.7.1.2). Catalysed by glucokinase: OHA34_15110, OHA34_29760, OHA34_35550.
D-Glucose 6-phosphate <=> D-Fructose 6-phosphate (R00771, EC 5.3.1.9). Catalysed by glucose-6-phosphate isomerase: OHA34_01385, OHA34_01390, OHA34_01395, pgi.
D-Glucose 6-phosphate <=> 1D-myo-Inositol 3-phosphate (R07324, EC 5.5.1.4). Catalysed by myo-inositol-1-phosphate synthase: OHA34_23970.
Lactosylceramide <=> Glucosylceramide. Lactosylceramide + H2O <=> Glucosylceramide + D-Galactose (R03355, EC 3.2.1.23). Catalysed by beta-galactosidase: OHA34_11415.
Glutathione <=> Cys-Gly. Glutathione + H2O <=> Cys-Gly + L-Glutamate (R00494, EC 3.4.19.13). Catalysed by gamma-glutamyltranspeptidase / glutathione hydrolase: ggt (OHA34_34875).
Cys-Gly <=> Glycine + L-Cysteine. Cys-Gly + H2O <=> L-Cysteine + Glycine (R00899, EC 3.4.11.1, 3.4.11.2). Catalysed by leucyl aminopeptidase: OHA34_30670, OHA34_35300; aminopeptidase N: pepN (OHA34_06765), pepN (OHA34_13395).
Glutathione <=> (5-L-Glutamyl)-L-amino acid. Glutathione + L-Amino acid <=> Cys-Gly + (5-L-Glutamyl)-L-amino acid (R01262, EC 2.3.2.2). Catalysed by gamma-glutamyltranspeptidase / glutathione hydrolase: ggt.
R-S-Glutathione <=> R-S-Cysteinylglycine. R-S-Glutathione + H2O <=> R-S-Cysteinylglycine + L-Glutamate (R03916, EC 2.3.2.2). Catalysed by gamma-glutamyltranspeptidase / glutathione hydrolase: ggt.
